One subsystem of 2702.331 (emmamglass/Gardnerella_Pangenome), a genome-scale metabolic model of Gardnerella vaginalis: 4 reactions and 4 genes.
The model file names no subsystems; reactions are grouped by the subsystem or pathway that their identifiers have in BiGG, VMH, KEGG or MetaCyc, so a group may be only a fragment of its pathway.
Gene identifiers with a prefix, such as gvh:HMPREF9231_0704, appear to be sequence matches in KEGG and can belong to other species.

reaction | equation | compartment | EC | gene rule | PMID
O-Phospho-4-hydroxy-L-threonine phospho-lyase (adding water) | 4-(Phosphonooxy)-threonine + H2O => 4-Hydroxy-L-threonine + Phosphate | cytosol | 4.2.3.1 | gvh:HMPREF9231_0704 | -
PYRIDOXINE-4-DEHYDROGENASE-RXN | Pyridoxol + NADP <=> Pyridoxal + NADPH + H+ | cytosol | 1.1.1.65 | gvg:HMPREF0421_20336 | -
ATP:pyridoxal 5'-phosphotransferase | ATP + Pyridoxal <=> ADP + Pyridoxal phosphate + H+ | cytosol | 2.7.1.35 | - | -
R07456 | Pyridoxal phosphate + L-Glutamate => L-Glutamine + Glyceraldehyde3-phosphate + D-Ribulose5-phosphate | cytosol | - | gvg:HMPREF0421_20919 or gvg:HMPREF0421_20920 | -

Subsystem: Vitamin B6 metabolism